Cardiolipin Biosynthesis CL(13:0/13:0/13:0/i-22:0) (SMP0665558)

Organism: Rattus norvegicus
Category: Metabolite Pathway / Metabolic
Propagated by homology from SMP0225045

Description
Cardiolipin (CL) is an important component of the inner mitochondrial membrane where it constitutes about 20% of the total lipid composition. It is essential for the optimal function of numerous enzymes that are involved in mitochondrial energy metabolism (Wikipedia). Cardiolipin biosynthesis occurs mainly in the mitochondria, but there also exists an alternative synthesis route for CDP-diacylglycerol that takes place in the endoplasmic reticulum. This second route may supplement this pathway. All membrane-localized enzymes are coloured dark green in the image. First, dihydroxyacetone phosphate (or glycerone phosphate) from glycolysis is used by the cytosolic enzyme glycerol-3-phosphate dehydrogenase [NAD(+)] to synthesize sn-glycerol 3-phosphate. Second, the mitochondrial outer membrane enzyme glycerol-3-phosphate acyltransferase esterifies an acyl-group to the sn-1 position of sn-glycerol 3-phosphate to form 1-acyl-sn-glycerol 3-phosphate (lysophosphatidic acid or LPA). Third, the enzyme 1-acyl-sn-glycerol-3-phosphate acyltransferase converts LPA into phosphatidic acid (PA or 1,2-diacyl-sn-glycerol 3-phosphate) by esterifying an acyl-group to the sn-2 position of the glycerol backbone. PA is then transferred to the inner mitochondrial membrane to continue cardiolipin synthesis. Fourth, magnesium-dependent phosphatidate cytidylyltransferase catalyzes the conversion of PA into CDP-diacylglycerol. Fifth, CDP-diacylglycerol--glycerol-3-phosphate 3-phosphatidyltransferase synthesizes phosphatidylglycerophosphate (PGP). Sixth, phosphatidylglycerophosphatase and protein-tyrosine phosphatase dephosphorylates PGP to form phosphatidylglycerol (PG). Last, cardiolipin synthase catalyzes the synthesis of cardiolipin by transferring a phosphatidyl group from a second CDP-diacylglycerol to PG. It requires a divalent metal cation cofactor.

References
PMID 15057822, PMID 22673903, PMID 15489334, PMID 15632090